Fructose and mannose metabolism in Actinosynnema mirum DSM 43827
Subsystem of KBase model GCF_000023245.1, a genome-scale metabolic model of Actinosynnema mirum DSM 43827. It holds 6 reactions and 6 genes.
The model file names no subsystems; reactions are grouped by the subsystem or pathway that their identifiers have in BiGG, VMH, KEGG or MetaCyc, so a group may be only a fragment of its pathway.

reaction | equation | compartment | EC | gene rule | PMID
rxn01492_c0: ATP:D-fructose-1-phosphate 6-phosphotransferase | ATP + D-fructose-1-phosphate <-> ADP + H+ + D-fructose-1,6-bisphosphate | cytosol | 2.7.1.56 | AMIR_RS05330 | -
rxn02161_c0: ATP:L-rhamnulose 1-phosphotransferase | ATP + L-Rhamnulose <-> ADP + H+ + L-Rhamnulose 1-phosphate | cytosol | 2.7.1.5 | AMIR_RS15240 | -
rxn01621_c0: L-Rhamnulose-1-phosphate lactaldehyde-lyase | L-Rhamnulose 1-phosphate <-> Glycerone-phosphate + L-Lactaldehyde | cytosol | 4.1.2.19 | AMIR_RS15235 | -
rxn01870_c0: D-Fructose 1-phosphate D-glyceraldehyde-3-phosphate-lyase | D-fructose-1-phosphate <-> Glycerone-phosphate + D-Glyceraldehyde | cytosol | 4.1.2.13 | AMIR_RS34270 | -
rxn00634_c0: D-Glucitol:NAD+ 2-oxidoreductase | NAD + Sorbitol <-> NADH + H+ + D-Fructose | cytosol | 1.1.1.124, 1.1.1.138, 1.1.1.14 | AMIR_RS26305 | -
rxn01329_c0: D-Mannose 6-phosphate 1,6-phosphomutase | D-mannose-6-phosphate <-> D-Mannose1-phosphate | cytosol | 5.4.2.8 | AMIR_RS31365 | -